Cardiolipin Biosynthesis CL(18:2(9Z,12Z)/18:3(6Z,9Z,12Z)/20:3(5Z,8Z,11Z)/20:3(5Z,8Z,11Z)) (SMP0085318, PW086336)

Organism: Caenorhabditis elegans
Category: Metabolite Pathway / Metabolic

Description
Cardiolipin (CL) is an important component of the inner mitochondrial membrane where it constitutes about 20% of the total lipid composition. It is essential for the optimal function of numerous enzymes that are involved in mitochondrial energy metabolism (Wikipedia). Cardiolipin biosynthesis occurs mainly in the mitochondria, but there also exists an alternative synthesis route for CDP-diacylglycerol that takes place in the endoplasmic reticulum. This second route may supplement this pathway. All membrane-localized enzymes are coloured dark green in the image. First, dihydroxyacetone phosphate (or glycerone phosphate) from glycolysis is used by the cytosolic enzyme glycerol-3-phosphate dehydrogenase [NAD(+)] to synthesize sn-glycerol 3-phosphate. Second, the mitochondrial outer membrane enzyme glycerol-3-phosphate acyltransferase esterifies an acyl-group to the sn-1 position of sn-glycerol 3-phosphate to form 1-acyl-sn-glycerol 3-phosphate (lysophosphatidic acid or LPA). Third, the enzyme 1-acyl-sn-glycerol-3-phosphate acyltransferase converts LPA into phosphatidic acid (PA or 1,2-diacyl-sn-glycerol 3-phosphate) by esterifying an acyl-group to the sn-2 position of the glycerol backbone. PA is then transferred to the inner mitochondrial membrane to continue cardiolipin synthesis. Fourth, magnesium-dependent phosphatidate cytidylyltransferase catalyzes the conversion of PA into CDP-diacylglycerol. Fifth, CDP-diacylglycerol--glycerol-3-phosphate 3-phosphatidyltransferase synthesizes phosphatidylglycerophosphate (PGP). Sixth, phosphatidylglycerophosphatase and protein-tyrosine phosphatase dephosphorylates PGP to form phosphatidylglycerol (PG). Last, cardiolipin synthase catalyzes the synthesis of cardiolipin by transferring a phosphatidyl group from a second CDP-diacylglycerol to PG.

Reactions
1. NADH + Dihydroxyacetone phosphate + Hydrogen Ion => NAD + Glycerol 3-phosphate; enzyme: Glycerol-3-phosphate dehydrogenase [NAD(+)], cytoplasmic (gpdh-2)
2. Linoleoyl-CoA + Glycerol 3-phosphate => Coenzyme A + LPA(18:2(9Z,12Z)/0:0); enzyme: Probable glycerol-3-phosphate acyltransferase, mitochondrial (acl-6)
3. LPA(18:2(9Z,12Z)/0:0) + gamma-Linolenoyl-CoA => Coenzyme A + PA(18:2(9Z,12Z)/18:3(6Z,9Z,12Z)); enzyme: Putative 1-acyl-sn-glycerol-3-phosphate acyltransferase acl-1 (acl-1)
4. Transport: PA(18:2(9Z,12Z)/18:3(6Z,9Z,12Z)) [Mitochondrial Outer Membrane] => PA(18:2(9Z,12Z)/18:3(6Z,9Z,12Z)) [Mitochondrial Inner Membrane]
5. PA(18:2(9Z,12Z)/18:3(6Z,9Z,12Z)) + Cytidine triphosphate => CDP-DG(18:2(9Z,12Z)/18:3(6Z,9Z,12Z)) + Pyrophosphate; enzyme: Phosphatidate cytidylyltransferase (cdgs-1); EC 2.7.7.41
6. CDP-DG(18:2(9Z,12Z)/18:3(6Z,9Z,12Z)) + Glycerol 3-phosphate => Cytidine monophosphate + PGP(18:2(9Z,12Z)/18:3(6Z,9Z,12Z)); enzyme: CDP-diacylglycerol--glycerol-3-phosphate 3-phosphatidyltransferase (pgs-1); EC 2.7.8.5
7. Water + PGP(18:2(9Z,12Z)/18:3(6Z,9Z,12Z)) => Phosphate + PG(18:2(9Z,12Z)/18:3(6Z,9Z,12Z)); enzyme: Uncharacterized protein (F13D11.3)
8. CDP-DG(20:3(5Z,8Z,11Z)/20:3(5Z,8Z,11Z)) + PG(18:2(9Z,12Z)/18:3(6Z,9Z,12Z)) => Cytidine monophosphate + CL(18:2(9Z,12Z)/18:3(6Z,9Z,12Z)/20:3(5Z,8Z,11Z)/20:3(5Z,8Z,11Z)); enzyme: Probable cardiolipin synthase (CMP-forming) (crls-1)

Linked pathways
Glycolysis via Dihydroxyacetone phosphate

Proteins
Probable glycerol-3-phosphate dehydrogenase 2 (gpdh-2, P34517); Probable cardiolipin synthase (CMP-forming) (crls-1, O01916); Uncharacterized protein (F13D11.3, Q19388); CDP-diacylglycerol--glycerol-3-phosphate 3-phosphatidyltransferase (pgs-1, Q9BL79); Phosphatidate cytidylyltransferase (cdgs-1, P53439); Putative 1-acyl-sn-glycerol-3-phosphate acyltransferase acl-1 (acl-1, Q93841); Probable glycerol-3-phosphate acyltransferase, mitochondrial (acl-6, Q22949)

Metabolites
CDP-DG(18:2(9Z,12Z)/18:3(6Z,9Z,12Z)); CDP-DG(20:3(5Z,8Z,11Z)/20:3(5Z,8Z,11Z)); CL(18:2(9Z,12Z)/18:3(6Z,9Z,12Z)/20:3(5Z,8Z,11Z)/20:3(5Z,8Z,11Z)); Coenzyme A; Cytidine monophosphate; Cytidine triphosphate; Dihydroxyacetone phosphate; Glycerol 3-phosphate; Hydrogen Ion; LPA(18:2(9Z,12Z)/0:0); Linoleoyl-CoA; NAD; NADH; PA(18:2(9Z,12Z)/18:3(6Z,9Z,12Z)); PG(18:2(9Z,12Z)/18:3(6Z,9Z,12Z)); PGP(18:2(9Z,12Z)/18:3(6Z,9Z,12Z)); Phosphate; Pyrophosphate; Water; gamma-Linolenoyl-CoA

References
PMID 22409430, PMID 28978773, PMID 26121959, PMID 7906398, PMID 9851916, PMID 24449268